Transport in Sideroxydans lithotrophicus ES-1
Subsystem of KBase model GCF_000025705.1, a genome-scale metabolic model of Sideroxydans lithotrophicus ES-1. It holds 27 reactions and 27 genes.
The model file names no subsystems; reactions are grouped by the subsystem or pathway that their identifiers have in BiGG, VMH, KEGG or MetaCyc, so a group may be only a fragment of its pathway.

1. Transport of dicarboxylates, extracellular (rxn05561_c0), EC 2.A.56.-.-
   H+ [extracellular space] + Fumarate [extracellular space] <=> H+ [cytosol] + Fumarate [cytosol]
   Genes: SLIT_RS06990 and SLIT_RS04085

2. Transport of succinate, extracellular (rxn05654_c0), EC 2.A.56.-.-
   Succinate [extracellular space] + H+ [extracellular space] <=> Succinate [cytosol] + H+ [cytosol]
   Genes: SLIT_RS06990 and SLIT_RS04085

3. Lead (Pb+2) ABC transporter (rxn10344_c0)
   H2O [cytosol] + ATP [cytosol] + Pb [cytosol] => ADP [cytosol] + Phosphate [cytosol] + H+ [cytosol] + Pb [extracellular space]
   Genes: SLIT_RS09350 and SLIT_RS05970 and SLIT_RS00805

4. phosphate ABC transporter permease protein (rxn11268_c0)
   PPi [cytosol] + H+ [cytosol] => PPi [extracellular space] + H+ [extracellular space]
   Genes: SLIT_RS11285

5. salicin transport via PEP:Pyr PTS (rxn05647_c0)
   Phosphoenolpyruvate [cytosol] + Salicin [extracellular space] <=> Pyruvate [cytosol] + Salicin-6P [cytosol]
   Genes: SLIT_RS00520

6. Ammonia transport via diffusion (rxn05466_c0)
   NH3 [extracellular space] <=> NH3 [cytosol]
   Genes: SLIT_RS00335 and SLIT_RS05425

7. nickel transport via ABC system (rxn05174_c0), EC 3.6.3.24, 7.2.2.i
   H2O [cytosol] + ATP [cytosol] + Ni2+ [extracellular space] => ADP [cytosol] + Phosphate [cytosol] + H+ [cytosol] + Ni2+ [cytosol]
   Genes: SLIT_RS12090

8. cytochrome oxidase bo3 (ubiquinol-8: 2.5 protons) (rxn10113_c0)
   0.5 O2 [cytosol] + 2.5 H+ [cytosol] + Ubiquinol-8 [cytosol] => H2O [cytosol] + 2.5 H+ [extracellular space] + Ubiquinone-8 [cytosol]
   Genes: (SLIT_RS05730 and SLIT_RS05735) or SLIT_RS09215 or (SLIT_RS06590 and SLIT_RS00650 and SLIT_RS05070 and SLIT_RS00645)

9. Hexadecanoate transport via proton symport (rxn10162_c0)
   H+ [extracellular space] + Palmitate [extracellular space] <=> H+ [cytosol] + Palmitate [cytosol]
   Genes: SLIT_RS09295

10. Inorganic phosphate transporter (rxn05312_c0), EC 2.A.20.-.-
   Phosphate [cytosol] + H+ [cytosol] => Phosphate [extracellular space] + H+ [extracellular space]
   Genes: SLIT_RS11285

11. ZN2t4 (rxn05315_c0)
   Zn2+ [cytosol] + H+ [extracellular space] + K+ [extracellular space] <=> Zn2+ [extracellular space] + H+ [cytosol] + K+ [cytosol]
   Genes: SLIT_RS06635 and SLIT_RS04360

12. Proton sodium antiport (rxn05209_c0)
   H+ [cytosol] + Na+ [extracellular space] <=> H+ [extracellular space] + Na+ [cytosol]
   Genes: (SLIT_RS10580 and SLIT_RS04585 and SLIT_RS04335) or (SLIT_RS10580 and SLIT_RS04585 and SLIT_RS04335)

13. Tetradecanoate transport via proton symport (rxn10163_c0)
   H+ [extracellular space] + Myristic acid [extracellular space] <=> H+ [cytosol] + Myristic acid [cytosol]
   Genes: SLIT_RS09295

14. cobalt transport in/out via permease (no H+) (rxn10474_c0)
   Co2+ [cytosol] <=> Co2+ [extracellular space]
   Genes: SLIT_RS02385

15. chlorideion transport out via diffusion (rxn10473_c0)
   Cl- [cytosol] <=> Cl- [extracellular space]
   Genes: SLIT_RS04605

16. cadminum transport out via antiport (rxn05517_c0)
   H+ [extracellular space] + K+ [extracellular space] + Cd2+ [cytosol] <=> H+ [cytosol] + K+ [cytosol] + Cd2+ [extracellular space]
   Genes: SLIT_RS06635 and SLIT_RS04360

17. sulfate transport in via proton symport (rxn05651_c0), EC 2.A.53.-.-
   Sulfate [extracellular space] + H+ [extracellular space] <=> Sulfate [cytosol] + H+ [cytosol]
   Genes: SLIT_RS08545

18. O2 transport via diffusion (rxn05468_c0)
   O2 [extracellular space] <=> O2 [cytosol]

19. Octadecanoate transport via proton symport (rxn10161_c0)
   H+ [extracellular space] + ocdca [extracellular space] <=> H+ [cytosol] + ocdca [cytosol]
   Genes: SLIT_RS09295

20. CO2 transporter via diffusion (rxn05467_c0)
   CO2 [extracellular space] <=> CO2 [cytosol]

21. transport of 4-hydroxybenzyl alcohol [extraorganism-cytosol](passive) (rxn12376_c0)
   4-Hydroxy-benzylalcohol [cytosol] => 4-Hydroxy-benzylalcohol [extracellular space]

22. Copper transport via ABC system (rxn10481_c0)
   H2O [cytosol] + ATP [cytosol] + Cu2+ [extracellular space] => ADP [cytosol] + Phosphate [cytosol] + Cu2+ [cytosol] + H+ [cytosol]
   Genes: SLIT_RS09350 and SLIT_RS05970 and SLIT_RS00805

23. Copper-transporting ATPase (rxn05528_c0), EC 3.6.3.-, 3.6.3.4, 3.A.3.-.-
   H2O [cytosol] + ATP [cytosol] + Cu2+ [cytosol] => ADP [cytosol] + Phosphate [cytosol] + Cu2+ [extracellular space] + H+ [cytosol]
   Genes: SLIT_RS09350 and SLIT_RS05970 and SLIT_RS00805

24. Mg2+-importing ATPase (rxn10571_c0), EC 3.6.3.2, 7.2.2.m
   H2O [cytosol] + ATP [cytosol] + Mg [extracellular space] => ADP [cytosol] + Phosphate [cytosol] + H+ [cytosol] + Mg [cytosol]

25. magnesium transport in/out via permease (no H+) (rxn05616_c0), EC 1.A.35.-.-
   Mg [cytosol] <=> Mg [extracellular space]
   Genes: SLIT_RS02385

26. EX_pro_L_e (rxn10945_c0)
   L-Proline [cytosol] <=> L-Proline [extracellular space]
   Genes: SLIT_RS01570

27. L-proline transport in via proton symport (rxn05638_c0)
   H+ [extracellular space] + L-Proline [extracellular space] <=> H+ [cytosol] + L-Proline [cytosol]
   Genes: SLIT_RS01570